Cardiolipin Biosynthesis CL(15:1(9Z)/15:1(9Z)/20:1(13Z)/22:1(9Z)) (PW012315)

Organism: Saccharomyces cerevisiae S288C
Source: YMDB

Reactions of these enzymes among the pathway's metabolites:
1. PA(15:1(9Z)/15:1(9Z)) + Hydrogen Ion + Cytidine triphosphate => Pyrophosphate + CDP-DG(15:1(9Z)/15:1(9Z)); enzyme: Phosphatidate cytidylyltransferase (CDS1), Phosphatidate cytidylyltransferase, mitochondrial (TAM41)
2. CDP-DG(15:1(9Z)/15:1(9Z)) + Glycerol 3-phosphate => PGP(15:1(9Z)/15:1(9Z)) + Hydrogen Ion + Cytidine monophosphate; enzyme: CDP-diacylglycerol--glycerol-3-phosphate 3-phosphatidyltransferase (PGS1)
3. PGP(15:1(9Z)/15:1(9Z)) + Water => Phosphate + PG(15:1(9Z)/15:1(9Z)); enzyme: Phosphatidylglycerophosphatase GEP4, mitochondrial (GEP4)
4. PG(15:1(9Z)/15:1(9Z)) + CDP-DG(20:1(13Z)/22:1(9Z)) => Cytidine monophosphate + Hydrogen Ion + CL(15:1(9Z)/15:1(9Z)/20:1(13Z)/22:1(9Z)); enzyme: Cardiolipin synthase (CRD1)
5. CL(15:1(9Z)/15:1(9Z)/20:1(13Z)/22:1(9Z)) => 1-MLCL(0:0/16:0/16:0/16:0); enzyme: Cld1p (N1P9W4)
6. 2-MLCL(16:0/16:0/16:0/0:0) => CL(15:1(9Z)/15:1(9Z)/20:1(13Z)/22:1(9Z)); enzyme: Taz1p (N1NWI7)

Proteins:
Probable 1-acyl-sn-glycerol-3-phosphate acyltransferase (SLC1, YDL052C, P33333); Glycerol-3-phosphate O-acyltransferase 1 (GPT1, YBL011W, P32784); Glycerol-3-phosphate O-acyltransferase 2 (GPT2, YKR067W, P36148); Lysophospholipid acyltransferase (ALE1, YOR175C, Q08548); CDP-diacylglycerol--glycerol-3-phosphate 3-phosphatidyltransferase (PGS1, YCL004W, P25578); Phosphatidate cytidylyltransferase (CDS1, YBR029C, P38221); Cardiolipin synthase (CRD1, YDL142C, Q07560); Lipase 5 (TGL5, YOR081C, Q12043); Lipase 4 (TGL4, YKR089C, P36165); Phosphatidylglycerophosphatase GEP4, mitochondrial (GEP4, YHR100C, P38812); Taz1p (N1NWI7); Cld1p (N1P9W4); Mitochondrial distribution and morphology protein 35 (MDM35, YKL053C-A, O60200); Mitochondrial distribution and morphology protein 10 (MDM10, YAL010C, P18409); Maintenance of mitochondrial morphology protein 1 (MMM1, YLL006W, P41800); Mitochondrial distribution and morphology protein 34 (MDM34, YGL219C, P53083); Phosphatidate cytidylyltransferase, mitochondrial (TAM41, YGR046W, P53230); Protein UPS1, mitochondrial (UPS1, YLR193C, Q05776); Lysophosphatidic acid:oleoyl-CoA acyltransferase 1 (LOA1, YPR139C, Q06508); Mitochondrial distribution and morphology protein 12 (MDM12, YOL009C, Q92328)

Metabolites:
Coenzyme A; Glycerol 3-phosphate; Pyrophosphate; LPA(16:0/0:0); Cytidine triphosphate; Palmityl-CoA; Dihydroxyacetone phosphate; Cytidine monophosphate; NADPH; NADP; hexadec-2-enoyl-CoA; palmitoyl-CoA; hydron; water; phosphate; PA(16:0/16:1(9Z)); CL(15:1(9Z)/15:1(9Z)/20:1(13Z)/22:1(9Z)); 1-MLCL(0:0/16:0/16:0/16:0); 2-MLCL(16:0/16:0/16:0/0:0); CDP-DG(15:1(9Z)/15:1(9Z)); CDP-DG(20:1(13Z)/22:1(9Z)); PA(15:1(9Z)/15:1(9Z)); PGP(15:1(9Z)/15:1(9Z)); PG(15:1(9Z)/15:1(9Z)); Glycerone phosphate